Butanoate metabolism - Enterobacter sp. R4-368
KEGG pathway enr00650
Organism: Enterobacter sp. R4-368 (Prokaryotes > Bacteria > Enterobacteria > Enterobacter)
Projected from a reference pathway through KEGG orthologs, so not all of it need apply to this organism.
Class: Metabolism > Carbohydrate metabolism

GABA (gamma-Aminobutyrate) shunt (module M00027, complete in this genome)
Step 1: L-Glutamate => 4-Aminobutanoate. L-Glutamate <=> 4-Aminobutanoate + CO2 (R00261, EC 4.1.1.15). Catalysed by glutamate decarboxylase: H650_09405.
Step 2: 4-Aminobutanoate <=> Succinate semialdehyde. 4-Aminobutanoate + 2-Oxoglutarate <=> Succinate semialdehyde + L-Glutamate (R01648, EC 2.6.1.19). Catalysed by 4-aminobutyrate aminotransferase: H650_13650.
Step 3: Succinate semialdehyde => Succinate. Succinate semialdehyde + NAD+ + H2O <=> Succinate + NADH + H+ (R00713, EC 1.2.1.16, 1.2.1.24). Catalysed by succinate-semialdehyde dehydrogenase / glutarate-semialdehyde dehydrogenase: gabD (H650_12670), H650_18650; succinate-semialdehyde dehydrogenase: H650_03380. Alternatively: Succinate semialdehyde + NADP+ + H2O <=> Succinate + NADPH + H+ (R00714, EC 1.2.1.16, 1.2.1.79). Catalysed by succinate-semialdehyde dehydrogenase / glutarate-semialdehyde dehydrogenase: gabD, H650_18650; succinate-semialdehyde dehydrogenase: H650_03380.

Further reactions
Acetyl-CoA <=> Acetoacetyl-CoA. 2 Acetyl-CoA <=> CoA + Acetoacetyl-CoA (R00238, EC 2.3.1.9). Catalysed by acetyl-CoA C-acetyltransferase: H650_03760, H650_10500.
Succinate <=> Fumarate. Quinone + Succinate <=> Hydroquinone + Fumarate (R02164, EC 1.3.5.1). Catalysed by succinate dehydrogenase flavoprotein subunit: sdhA (H650_22325); succinate dehydrogenase iron-sulfur subunit: sdhB (H650_22330); succinate dehydrogenase cytochrome b subunit: sdhC (H650_22315); succinate dehydrogenase membrane anchor subunit: sdhD (H650_22320); succinate dehydrogenase flavoprotein subunit: H650_17450; succinate dehydrogenase iron-sulfur subunit: H650_17445; succinate dehydrogenase subunit C: H650_17440; succinate dehydrogenase subunit D: H650_17435.
Pyruvate => Acetyl-CoA. Acetyl-CoA + Formate <=> CoA + Pyruvate (R00212, EC 2.3.1.54). Catalysed by formate C-acetyltransferase: H650_23345.
Pyruvate => (S)-2-Acetolactate. (S)-2-Acetolactate + CO2 <=> 2 Pyruvate (R00226, EC 2.2.1.6). Catalysed by acetolactate synthase I/II/III large subunit: H650_11320, H650_14815, H650_16000, H650_19220; acetolactate synthase I/III small subunit: H650_14810, ilvH (H650_19225); acetolactate synthase II small subunit: ilvM (H650_16005).
(S)-2-Acetolactate => (R)-Acetoin. (S)-2-Acetolactate <=> (R)-Acetoin + CO2 (R02948, EC 4.1.1.5). Catalysed by acetolactate decarboxylase: H650_11325.
(R)-Acetoin <=> (R,R)-Butane-2,3-diol. (R,R)-Butane-2,3-diol + NAD+ <=> (R)-Acetoin + NADH + H+ (R02946, EC 1.1.1.4). Catalysed by meso-butanediol dehydrogenase / (S,S)-butanediol dehydrogenase / diacetyl reductase: H650_11315.
Diacetyl => (R)-Acetoin. (R)-Acetoin + NAD+ <=> Diacetyl + NADH + H+ (R02855, EC 1.1.1.303). Catalysed by meso-butanediol dehydrogenase / (S,S)-butanediol dehydrogenase / diacetyl reductase: H650_11315.
Diacetyl => (S)-Acetoin. Diacetyl + NADH + H+ <=> (S)-Acetoin + NAD+ (R09078, EC 1.1.1.304). Catalysed by meso-butanediol dehydrogenase / (S,S)-butanediol dehydrogenase / diacetyl reductase: H650_11315.
(S)-Acetoin <=> (S,S)-Butane-2,3-diol. (S,S)-Butane-2,3-diol + NAD+ <=> (S)-Acetoin + NADH + H+ (R03707, EC 1.1.1.76). Catalysed by meso-butanediol dehydrogenase / (S,S)-butanediol dehydrogenase / diacetyl reductase: H650_11315.
Pyruvate => Acetyl-CoA. 2 Reduced ferredoxin + Acetyl-CoA + CO2 + 2 H+ <=> 2 Oxidized ferredoxin + Pyruvate + CoA (R01196, EC 1.2.7.1). Catalysed by pyruvate-ferredoxin/flavodoxin oxidoreductase: H650_02155, H650_03205.
Butanal => Butanoyl-CoA. Butanal + CoA + NAD+ <=> Butanoyl-CoA + NADH + H+ (R01172, EC 1.2.1.10). Catalysed by acetaldehyde dehydrogenase / alcohol dehydrogenase: H650_01735.
Butanoyl-CoA <=> Butanoylphosphate. Butanoyl-CoA + Orthophosphate <=> CoA + Butanoylphosphate (R01174, EC 2.3.1.19). Catalysed by phosphate butyryltransferase: H650_03770.
Crotonoyl-CoA => Butanoyl-CoA. Butanoyl-CoA + NAD+ <=> Crotonoyl-CoA + NADH + H+ (R01171, EC 1.3.1.44). Catalysed by enoyl-[acyl-carrier protein] reductase / trans-2-enoyl-CoA reductase (NAD+): H650_03745.
Butanoic acid <=> Butanoylphosphate. ATP + Butanoic acid <=> ADP + Butanoylphosphate (R01688, EC 2.7.2.7). Catalysed by butyrate kinase: H650_03775.
Crotonoyl-CoA <=> (S)-3-Hydroxybutanoyl-CoA. (S)-3-Hydroxybutanoyl-CoA <=> Crotonoyl-CoA + H2O (R03026, EC 4.2.1.17). Catalysed by 3-hydroxyacyl-CoA dehydrogenase / enoyl-CoA hydratase / 3-hydroxybutyryl-CoA epimerase: fadJ (H650_07570); 3-hydroxyacyl-CoA dehydrogenase / enoyl-CoA hydratase / 3-hydroxybutyryl-CoA epimerase / enoyl-CoA isomerase: fadB (H650_16365).
(S)-3-Hydroxybutanoyl-CoA <=> Acetoacetyl-CoA. (S)-3-Hydroxybutanoyl-CoA + NAD+ <=> Acetoacetyl-CoA + NADH + H+ (R01975, EC 1.1.1.35). Catalysed by 3-hydroxyacyl-CoA dehydrogenase / enoyl-CoA hydratase / 3-hydroxybutyryl-CoA epimerase: fadJ; 3-hydroxyacyl-CoA dehydrogenase / enoyl-CoA hydratase / 3-hydroxybutyryl-CoA epimerase / enoyl-CoA isomerase: fadB.
(S)-3-Hydroxybutanoyl-CoA <=> (R)-3-Hydroxybutanoyl-CoA (R03276, EC 5.1.2.3). Catalysed by 3-hydroxyacyl-CoA dehydrogenase / enoyl-CoA hydratase / 3-hydroxybutyryl-CoA epimerase: fadJ; 3-hydroxyacyl-CoA dehydrogenase / enoyl-CoA hydratase / 3-hydroxybutyryl-CoA epimerase / enoyl-CoA isomerase: fadB.
(R)-3-Hydroxybutanoyl-CoA <=> Acetoacetyl-CoA. (R)-3-Hydroxybutanoyl-CoA + NADP+ <=> Acetoacetyl-CoA + NADPH + H+ (R01977, EC 1.1.1.36). Catalysed by acetoacetyl-CoA reductase: H650_03765.
(R)-3-Hydroxybutanoyl-CoA <=> Crotonoyl-CoA. (R)-3-Hydroxybutanoyl-CoA <=> Crotonoyl-CoA + H2O (R03027, EC 4.2.1.55). Catalysed by 3-hydroxybutyryl-CoA dehydratase: H650_03750.
meso-2,3-Butanediol <=> (R)-Acetoin. meso-2,3-Butanediol + NAD+ <=> (R)-Acetoin + NADH + H+ (R10505, EC 1.1.1.-). Catalysed by meso-butanediol dehydrogenase / (S,S)-butanediol dehydrogenase / diacetyl reductase: H650_11315.

Modules complete in this genome
GABA (gamma-Aminobutyrate) shunt (M00027)
